One subsystem of Results_151015_negative_control_0.25_iMM904_NADcorrected_1127_FTHFLm_g_m_n_c (tlawrence3/Tasmanian-Devil), a genome-scale metabolic model of Saccharomyces cerevisiae S288C: 21 reactions and 16 genes.
The model file names no subsystems; reactions are grouped by the subsystem or pathway that their identifiers have in BiGG, VMH, KEGG or MetaCyc, so a group may be only a fragment of its pathway.

reaction | equation | compartment | EC | gene rule | PMID
L asparagine reversible transport via proton symport | L_Asparagine [extracellular space] <-> L_Asparagine [cytosol] | several | - | GAP1 [YKR039W] or AGP1 [YCL025C] or GNP1 [YDR508C] or DIP5 [YPL265W] | -
L aspartate reversible transport via proton symport | L_Aspartate [extracellular space] <-> L_Aspartate [cytosol] | several | - | AGP3 [YFL055W] or GAP1 [YKR039W] or DIP5 [YPL265W] | -
R R  butanediol transport | R R 2 3 Butanediol [cytosol] <-> R R 2 3 Butanediol [extracellular space] | several | - | - | -
Cytosine transport in via proton symport | Cytosine [extracellular space] -> Cytosine [cytosol] | several | - | FCY2 [YER056C] or FCY21 [YER060W] or FCY22 [YER060W-A] or TPN1 [YGL186C] | -
Fumarate reversible transport via symport | Fumarate [extracellular space] <-> Fumarate [cytosol] | several | - | - | -
L glutamate transport via proton symport  reversible | L_Glutamate [extracellular space] <-> L_Glutamate [cytosol] | several | - | AGP3 [YFL055W] or STL1 [YDR536W] or GAP1 [YKR039W] or AGP1 [YCL025C] or DIP5 [YPL265W] | -
L histidine reversible transport via proton symport | L_Histidine [extracellular space] <-> L_Histidine [cytosol] | several | - | HIP1 [YGR191W] or GAP1 [YKR039W] or AGP1 [YCL025C] or TAT1 [YBR069C] | -
Indoleacetaldehyde transport  extracellular | Indole 3 acetaldehyde [cytosol] <-> Indole 3 acetaldehyde [extracellular space] | several | - | - | -
L isoleucine reversible transport via proton symport | L_Isoleucine [extracellular space] <-> L_Isoleucine [cytosol] | several | - | TAT1 [YBR069C] or GAP1 [YKR039W] or AGP1 [YCL025C] or BAP2 [YBR068C] or BAP3 [YDR046C] | -
Inosine transport in via proton symport | Inosine [extracellular space] -> Inosine [cytosol] | several | - | - | -
L leucine reversible transport via proton symport | L_Leucine [extracellular space] <-> L_Leucine [cytosol] | several | - | TAT1 [YBR069C] or GAP1 [YKR039W] or AGP1 [YCL025C] or BAP2 [YBR068C] or BAP3 [YDR046C] or GNP1 [YDR508C] | -
L malate reversible transport via proton symport | L_Malate [extracellular space] <-> L_Malate [cytosol] | several | - | - | -
L phenylalanine reversible transport via proton symport | L_Phenylalanine [extracellular space] <-> L_Phenylalanine [cytosol] | several | - | GAP1 [YKR039W] or AGP1 [YCL025C] or TAT2 [YOL020W] or BAP2 [YBR068C] or BAP3 [YDR046C] | -
Riboflavin transport in via proton symport | Riboflavin [extracellular space] -> Riboflavin [cytosol] | several | - | - | -
L serine reversible transport via proton symport | L_Serine [extracellular space] <-> L_Serine [cytosol] | several | - | AGP3 [YFL055W] or AGP1 [YCL025C] or GNP1 [YDR508C] or GAP1 [YKR039W] or DIP5 [YPL265W] | -
Thymidine transport in via proton symport | Thymidine [extracellular space] -> Thymidine [cytosol] | several | - | - | -
L threonine reversible transport via proton symport | L_Threonine [extracellular space] <-> L_Threonine [cytosol] | several | - | GAP1 [YKR039W] or TAT1 [YBR069C] or AGP1 [YCL025C] or GNP1 [YDR508C] | -
L tryptophan reversible transport via proton symport | L_Tryptophan [extracellular space] <-> L_Tryptophan [cytosol] | several | - | TAT1 [YBR069C] or GAP1 [YKR039W] or TAT2 [YOL020W] or BAP2 [YBR068C] or BAP3 [YDR046C] | -
L tyrosine reversible transport via proton symport | L_Tyrosine [extracellular space] <-> L_Tyrosine [cytosol] | several | - | TAT1 [YBR069C] or GAP1 [YKR039W] or AGP1 [YCL025C] or BAP2 [YBR068C] or TAT2 [YOL020W] or BAP3 [YDR046C] or AGP1 [YCL025C] | -
Uracil transport in via proton symport | Uracil [extracellular space] -> Uracil [cytosol] | several | - | FUR4 [YBR021W] | -
L valine reversible transport via proton symport | L_Valine [extracellular space] <-> L_Valine [cytosol] | several | - | GAP1 [YKR039W] or AGP1 [YCL025C] or BAP3 [YDR046C] or TAT1 [YBR069C] or BAP2 [YBR068C] | -

Genes: GAP1, AGP1, GNP1, DIP5, AGP3, FCY2, FCY21, FCY22, TPN1, STL1, HIP1, TAT1, BAP2, BAP3, TAT2, FUR4

Subsystem: Transport